Escherichia coli str. K-12 substr. MG1655after shrinking model's content (Porthmeus/MeMoMe): NAD metabolism
Organism: Escherichia coli str. K-12 substr. MG1655
4 reactions and 6 genes.

1. NMN phosphatase, EC 3.1.3.2
   ADP + H+ + NMN => ATP + N-Ribosylnicotinamide  (cytoplasm)
   Genes: 511145.12.peg.4538

2. Purine-Nucleoside Phosphorylase, EC 2.4.2.-, 2.4.2.1
   phosphate + N-Ribosylnicotinamide <=> H+ + Nicotinamide + alpha-D-Ribose 1-phosphate  (cytoplasm)
   Genes: 511145.12.peg.4532
   KEGG R02294

3. nicotinamidase, EC 3.5.1.19
   H2O + Nicotinamide => Nicotinate + Ammonium  (cytoplasm)
   Genes: 511145.12.peg.1841

4. NAD(P) transhydrogenase (B-specific), EC 1.6.1.1
   NAD+ + NADPH <=> NADH + NADP+  (cytoplasm)
   Genes: (511145.12.peg.1673 and 511145.12.peg.1674) or 511145.12.peg.4083